Primary bile acid biosynthesis in Bacillus subtilis subsp. spizizenii (strain TU-B-10)
Subsystem of Path2Models BMID000000141521, a genome-scale metabolic model of Bacillus subtilis subsp. spizizenii (strain TU-B-10). It holds 2 reactions and 1 gene.
The model assigns no subsystems; reactions are grouped by the KEGG pathway of their KEGG reaction, so a group may be only a fragment of its pathway. Arrows are two-way because the pipeline did not curate directions.

1. Glycocholate amidohydrolase (MNXR5927_i), EC 3.5.1.24
   glycocholate + H2O ⇌ glycine + cholate  (intracellular)
   Genes: yxeI
   KEGG R05835

2. Taurocholate amidohydrolase (MNXR35763_i), EC 3.5.1.24
   H2O + Taurocholate ⇌ taurine + cholate  (intracellular)
   Genes: yxeI
   KEGG R02797